Path2Models BMID000000141311: Pentose and glucuronate interconversions
Organism: Treponema pallidum subsp. pallidum (strain SS14)
1 reaction and 1 gene.
The model assigns no subsystems; reactions are grouped by the KEGG pathway of their KEGG reaction, so a group may be only a fragment of its pathway. Arrows are two-way because the pipeline did not curate directions.

1. D-Ribulose-5-phosphate 3-epimerase (MNXR4653_i), EC 5.1.3.1
   D-xylulose 5-phosphate(2-) ⇌ D-ribulose 5-phosphate(2-)  (intracellular)
   Genes: TPASS_0945